AGORA2 Streptococcus pneumoniae BS457: Aminosugar metabolism
Organism: Streptococcus pneumoniae BS457
14 reactions and 18 genes.

1. N-Acetylneuraminate lyase, EC 4.1.3.3
   N-acetylneuraminate => N-acetyl-D-mannosamine + Pyruvate  (cytosol)
   Genes: CGSSPBS457_RS19625 or CGSSPBS457_RS16820

2. N-Acetyl-D-Mannosamine Kinase, EC 2.7.1.60
   N-acetyl-D-mannosamine + ATP => N-acetyl-D-mannosamine 6-phosphate(2-) + ADP + H+  (cytosol)
   Genes: CGSSPBS457_RS16815 or CGSSPBS457_RS15870 or CGSSPBS457_RS19650

3. N-acetylmannosamine 6-phosphate epimerase, EC 5.1.3.9
   N-acetyl-D-mannosamine 6-phosphate(2-) <=> N-acetyl-D-glucosamine 6-phosphate(2-)  (cytosol)
   Genes: CGSSPBS457_RS16860

4. N-Acetylglucosamine-6-Phosphate Deacetylase, EC 3.5.1.25
   N-acetyl-D-glucosamine 6-phosphate(2-) + H2O => Acetate + D-Glucosamine 6-phosphate  (cytosol)
   Genes: CGSSPBS457_RS17575

5. Glucosamine-6-Phosphate Deaminase, EC 3.5.99.6
   D-Glucosamine 6-phosphate + H2O => D-Fructose 6-phosphate + Ammonium  (cytosol)
   Genes: CGSSPBS457_RS14270

6. Glutamine-Fructose-6-Phosphate Transaminase, EC 2.6.1.16
   D-Fructose 6-phosphate + L-glutamine => D-Glucosamine 6-phosphate + L-glutamate  (cytosol)
   Genes: 512768.4.334.peg

7. Hexosaminidase, EC 3.2.1.52
   N,N-diacetylchitobiose + H2O <=> 2 N-acetyl-D-glucosamine  (cytosol)
   Genes: CGSSPBS457_RS18245

8. CMP Sialic Acid Synthase, EC 2.7.7.43
   N-acetylneuraminate + CTP => CMP-N-acetyl-beta-neuraminate(2-) + Diphosphate  (cytosol)
   Genes: CGSSPBS457_RS21975

9. UDP-N-Acetylglucosamine Diphosphorylase, EC 2.7.7.23
   N-Acetyl-D-glucosamine 1-phosphate + H+ + UTP => Diphosphate + UDP-N-acetyl-alpha-D-glucosamine(2-)  (cytosol)
   Genes: 512768.4.2126_5_4.peg

10. UDP-N-acetylglucosamine 2-epimerase, EC 5.1.3.14
   UDP-N-acetyl-alpha-D-glucosamine(2-) <=> UDP-N-acetyl-D-mannosamine  (cytosol)

11. beta-1,4-N-acetylmannosaminyltransferase, EC 2.4.1.187
   UDP-N-acetyl-D-mannosamine + Undecaprenyl diphospho N-acetyl-glucosamine <=> N-Acetyl-beta-D-mannosaminyl-1,4-N-acetyl-D- glucosaminyldiphosphoundecaprenol + H+ + UDP  (cytosol)

12. UDP-N-Acetylglucosamine 4-Epimerase, EC 5.1.3.7
   UDP-N-acetyl-alpha-D-glucosamine(2-) <=> UDP-N-acetyl-D-galactosamine(2-)  (cytosol)
   Genes: CGSSPBS457_RS22120 or CGSSPBS457_RS23000 or CGSSPBS457_RS13295

13. UDP-N-acetylglucosamine 1-carboxyvinyltransferase (EC 2.5.1.7)
   Phosphoenolpyruvate + UDP-N-acetyl-alpha-D-glucosamine(2-) <=> phosphate + UDP-N-acetyl-3-O-(1-carboxyvinyl)-D-glucosamine  (cytosol)
   Genes: CGSSPBS457_RS22455 or CGSSPBS457_RS15090

14. UDPgalactopyranose mutase, EC 5.4.99.9
   UDP-D-galactose(2-) => UDP-D-galacto-1,4-furanose  (cytosol)
   Genes: CGSSPBS457_RS14160

Genes: CGSSPBS457_RS19625, CGSSPBS457_RS16820, CGSSPBS457_RS17575, CGSSPBS457_RS18245, CGSSPBS457_RS16860, CGSSPBS457_RS16815, CGSSPBS457_RS15870, CGSSPBS457_RS19650, CGSSPBS457_RS21975, CGSSPBS457_RS14270, 512768.4.334.peg, CGSSPBS457_RS22120, CGSSPBS457_RS23000, CGSSPBS457_RS13295, CGSSPBS457_RS22455, CGSSPBS457_RS15090, 512768.4.2126_5_4.peg, CGSSPBS457_RS14160